pyrimidine ribonucleosides salvage I in an organism or community that the file does not name
Subsystem of output_orthofinder_from_ec042 (PaulineGHG/aucomana), a genome-scale metabolic model of an organism or community that the file does not name. It holds 3 reactions and 2 genes.

reaction | equation | compartment | EC | gene rule | PMID
CYTIDEAM2-RXN: cytidine deaminase | H+ + cytidine + H2O → uridine + ammonium | cytosol | - | UTI89_C2416 | -
URIDINEKIN-RXN: uridine kinase | uridine + ATP → H+ + UMP + ADP | cytosol | - | UTI89_C2342 | -
CYTIKIN-RXN: uridine kinase | cytidine + ATP → CMP + ADP + H+ | cytosol | - | UTI89_C2342 | -